Cardiolipin Biosynthesis CL(18:0/22:5(4Z,7Z,10Z,13Z,16Z)/20:2(11Z,14Z)/16:1(9Z)) (SMP0213397)

Organism: Homo sapiens
Category: Metabolite Pathway / Metabolic

Reactions among these elements:
1. Dihydroxyacetone phosphate + NADH => Glycerol 3-phosphate + NAD; catalysed by Glycerol-3-phosphate dehydrogenase [NAD(+)], cytoplasmic (GPD1)
2. LysoPA(18:0/0:0) + Osbondoyl-CoA => PA(18:0/22:5(4Z,7Z,10Z,13Z,16Z)) + Coenzyme A; catalysed by 1-Acyl-sn-glycerol-3-phosphate acyltransferase epsilon (AGPAT5)
3. Cytidine triphosphate + PA(18:0/22:5(4Z,7Z,10Z,13Z,16Z)) => Pyrophosphate + CDP-DG(18:0/22:5(4Z,7Z,10Z,13Z,16Z)); catalysed by Phosphatidate cytidylyltransferase 2 (CDS2)
4. CDP-DG(18:0/22:5(4Z,7Z,10Z,13Z,16Z)) + Glycerol 3-phosphate => PGP(18:0/22:5(4Z,7Z,10Z,13Z,16Z)) + Cytidine monophosphate; catalysed by CDP-diacylglycerol--glycerol-3-phosphate 3-phosphatidyltransferase, mitochondrial (PGS1)

Proteins:
Glycerol-3-phosphate dehydrogenase [NAD(+)], cytoplasmic (GPD1, P21695); 1-Acyl-sn-glycerol-3-phosphate acyltransferase epsilon (AGPAT5, Q9NUQ2); Phosphatidate cytidylyltransferase 2 (CDS2, O95674); CDP-diacylglycerol--glycerol-3-phosphate 3-phosphatidyltransferase, mitochondrial (PGS1, Q32NB8); Phosphatidylglycerophosphatase and protein-tyrosine phosphatase 1 (PTPMT1, Q8WUK0); Cardiolipin synthase (CRLS1, Q9UJA2); Glycerol-3-phosphate acyltransferase

Genes in the diagram:
GPAM

Metabolites:
CDP-DG(18:0/22:5(4Z,7Z,10Z,13Z,16Z)); Coenzyme A; Cytidine monophosphate; Cytidine triphosphate; Dihydroxyacetone phosphate; Glycerol 3-phosphate; Heptadecanoyl-CoA; Hydrogen Ion; LysoPA(18:0/0:0); NAD; NADH; Osbondoyl-CoA; PA(18:0/22:5(4Z,7Z,10Z,13Z,16Z)); PG(16:0/16:0); PGP(18:0/22:5(4Z,7Z,10Z,13Z,16Z)); Phosphate; Pyrophosphate; Water

Summary:
Cardiolipin (CL) is an important component of the inner mitochondrial membrane where it constitutes about 20% of the total lipid composition. It is essential for the optimal function of numerous enzymes that are involved in mitochondrial energy metabolism (Wikipedia). Cardiolipin biosynthesis occurs mainly in the mitochondria, but there also exists an alternative synthesis route for CDP-diacylglycerol that takes place in the endoplasmic reticulum. This second route may supplement this pathway. All membrane-localized enzymes are coloured dark green in the image. First, dihydroxyacetone phosphate (or glycerone phosphate) from glycolysis is used by the cytosolic enzyme glycerol-3-phosphate dehydrogenase [NAD(+)] to synthesize sn-glycerol 3-phosphate. Second, the mitochondrial outer membrane enzyme glycerol-3-phosphate acyltransferase esterifies an acyl-group to the sn-1 position of sn-glycerol 3-phosphate to form 1-acyl-sn-glycerol 3-phosphate (lysophosphatidic acid or LPA). Third, the enzyme 1-acyl-sn-glycerol-3-phosphate acyltransferase converts LPA into phosphatidic acid (PA or 1,2-diacyl-sn-glycerol 3-phosphate) by esterifying an acyl-group to the sn-2 position of the glycerol backbone. PA is then transferred to the inner mitochondrial membrane to continue cardiolipin synthesis. Fourth, magnesium-dependent phosphatidate cytidylyltransferase catalyzes the conversion of PA into CDP-diacylglycerol. Fifth, CDP-diacylglycerol--glycerol-3-phosphate 3-phosphatidyltransferase synthesizes phosphatidylglycerophosphate (PGP). Sixth, phosphatidylglycerophosphatase and protein-tyrosine phosphatase dephosphorylates PGP to form phosphatidylglycerol (PG). Last, cardiolipin synthase catalyzes the synthesis of cardiolipin by transferring a phosphatidyl group from a second CDP-diacylglycerol to PG. It requires a divalent metal cation cofactor.

References:
PMID 16678169, PMID 21173190, PMID 22409430, PMID 18238778, PMID 16460752, PMID 24549054, PMID 7772607, PMID 14702039, PMID 17974005